KBase model GCF_000227745.2: Nicotinate and nicotinamide metabolism
Organism: Thiocystis violascens DSM 198
11 reactions and 12 genes.
The model file names no subsystems; reactions are grouped by the subsystem or pathway that their identifiers have in BiGG, VMH, KEGG or MetaCyc, so a group may be only a fragment of its pathway.

1. Nicotinamide ribonucleotide phosphohydrolase (rxn01670_c0), EC 3.1.3.5
   H2O + Nicotinamide ribonucleotide -> Phosphate + N-Ribosylnicotinamide  (cytosol)
   Genes: THIVI_RS09205 and THIVI_RS19150
   KEGG R02323

2. NADPH:NAD+ oxidoreductase (B-specific) (rxn00083_c0), EC 1.6.1.1, 1.6.1.2, 1.6.1.3
   NAD + NADPH <-> NADH + NADP  (cytosol)
   Genes: THIVI_RS16340 or (THIVI_RS06595 and THIVI_RS06590) or THIVI_RS06585
   KEGG R00112

3. ATP:NAD+ 2'-phosphotransferase (rxn00077_c0), EC 2.7.1.23
   ATP + NAD <-> NADP + ADP + H+  (cytosol)
   Genes: THIVI_RS22205
   KEGG R00104

4. L-aspartate:oxygen oxidoreductase (rxn00338_c0), EC 1.4.3.16
   O2 + L-Aspartate -> H2O2 + H+ + Iminoaspartate  (cytosol)
   Genes: THIVI_RS02920
   KEGG R00481

5. glycerone phosphate:iminosuccinate alkyltransferase (cyclizing) (rxn02988_c0), EC 2.5.1.72
   Glycerone-phosphate + Iminoaspartate -> 2 H2O + Phosphate + Quinolinate  (cytosol)
   Genes: THIVI_RS19110
   KEGG R04292

6. Nicotinate-nucleotide:pyrophosphate phosphoribosyltransferase (carboxylating) (rxn02402_c0), EC 2.4.2.19
   H+ + PRPP + Quinolinate -> CO2 + PPi + Nicotinate ribonucleotide  (cytosol)
   Genes: THIVI_RS15005
   KEGG R03348

7. Nicotinate D-ribonucleotide phosphohydrolase (rxn02400_c0), EC 3.1.3.5
   H2O + Nicotinate ribonucleotide -> Phosphate + Nicotinate D-ribonucleoside  (cytosol)
   Genes: THIVI_RS09205 and THIVI_RS19150
   KEGG R03346

8. ATP:nicotinamide-nucleotide adenylyltransferase (rxn02155_c0), EC 2.7.7.1, 2.7.7.18
   ATP + Nicotinate ribonucleotide <-> PPi + Deamido-NAD  (cytosol)
   Genes: THIVI_RS04695
   KEGG R03005

9. Deamido-NAD+:L-glutamine amido-ligase (AMP-forming) (rxn00190_c0), EC 6.3.5.1
   H2O + ATP + L-Glutamine + Deamido-NAD -> NAD + PPi + AMP + L-Glutamate + 2 H+  (cytosol)
   Genes: THIVI_RS16290
   KEGG R00257

10. deamido-NAD+:ammonia ligase (AMP-forming) (rxn00138_c0), EC 6.3.1.5, 6.3.5.1
   ATP + NH3 + Deamido-NAD -> NAD + PPi + AMP + 2 H+  (cytosol)
   Genes: THIVI_RS16290
   KEGG R00189

11. Nicotinate D-ribonucleotide:diphosphate phosphoribosyltransferase (rxn01265_c0), EC 2.4.2.11
   PRPP + Niacin -> PPi + Nicotinate ribonucleotide  (cytosol)
   KEGG R01724